One subsystem of GCA_023347275.1 (dienerlab/2026_strain_course), a genome-scale metabolic model of an organism or community that the file does not name: 7 reactions and 7 genes.

- NAD + D-Mannonate ⇌ H+ + NADH + D-Fructuronate in the cytosol. D-Mannonate:NAD+ 5-oxidoreductase (EC 1.1.1.57), encoded by CP094468_1_478.
- D-Mannonate → H2O + 2-keto-3-deoxygluconate in the cytosol. D-mannonate hydro-lyase (EC 4.2.1.8), encoded by CP094468_1_479.
- ATP + 2-keto-3-deoxygluconate → H+ + ADP + 2-Keto-3-deoxy-6-phosphogluconate in the cytosol. ATP:2-dehydro-3-deoxy-D-gluconate 6-phosphotransferase (EC 2.7.1.178, 2.7.1.45), encoded by CP094468_1_1469 or CP094468_1_299.
- 2-Keto-3-deoxy-6-phosphogluconate ⇌ Pyruvate + Glyceraldehyde3-phosphate in the cytosol. 2-dehydro-3-deoxy-D-gluconate-6-phosphate D-glyceraldehyde-3-phosphate-lyase (EC 4.1.2.55, 4.1.2.14), no gene assigned.
- 2-Dehydro-3-deoxy-D-galactonate 6-phosphate ⇌ Pyruvate + Glyceraldehyde3-phosphate in the cytosol. 2-dehydro-3-deoxy-D-galactonate-6-phosphate D-glyceraldehyde-3-phosphate-lyase (pyruvate-forming) (EC 4.1.2.55, 4.1.2.14), no gene assigned.
- (2R)-2-hydroxy-4-oxopentanedioate ⇌ Pyruvate + Glyoxalate in the cytosol. D-4-Hydroxy-2-oxoglutarate glyoxylate-lyase (EC 4.1.1.112), encoded by CP094468_1_1340 or CP094468_1_1412 or CP094468_1_1462.
- ATP + 2-keto-3-deoxygluconate → H+ + ADP + 2-Dehydro-3-deoxy-D-galactonate 6-phosphate in the cytosol. ATP:2-dehydro-3-deoxy-D-gluconate 6-phosphotransferase (EC 2.7.1.178, 2.7.1.45), encoded by CP094468_1_1469 or CP094468_1_299.

Subsystem: D-fructuronate degradation